Arachidonic acid metabolism in an organism or community that the file does not name
Subsystem of Mergem of new_model translated to metanetx (mergem v1.1.0) (natJimenez/eukaryo_methods), a genome-scale metabolic model of an organism or community that the file does not name. It holds 16 reactions and 24 genes.
The model file names no subsystems; reactions are grouped by the subsystem or pathway that their identifiers have in BiGG, VMH, KEGG or MetaCyc, so a group may be only a fragment of its pathway.

- Prostaglandin H2 ⇌ Dinoprostone in the cytosol. Prostaglandin-E Synthase, encoded by haz:A9404_04720 or age:AA314_03449.
- Nadph + H+ + Dinoprostone ⇌ Pgf2A + Nadp in the cytosol. (5Z,13E)-(15S)-9Alpha,11Alpha,15-Trihydroxyprosta-5,13-, encoded by scu:SCE1572_17400 or kbs:EPA93_36485 or hoh:Hoch_6753.
- Leukotriene B4 → Lta4 + H2O in the cytosol. (7E,9E,11Z,14Z)-(5S,6S)-5,6-Epoxyicosa-7,9,11,14-Tetraenoate Hydrolase, encoded by splm:BXU08_00885 or micc:AUP74_01229 or mhyd:GTQ55_02005 or agd:FRZ59_03180.
- H2O + Prostaglandin H2 + A ⇌ Pgg2 + Ah2 in the cytosol. Reduced Acceptor:Prostaglandin G2 Oxidoreductase, encoded by glp:Glo7428_2177.
- Arachidonate + 2 O2 ⇌ Pgg2 in the cytosol. Arachidonate:Oxygen Oxidoreductase, encoded by glp:Glo7428_2177.
- H2O + Lecithin ⇌ Arachidonate + 2-Lysolecithin in the cytosol. Phosphatidylcholine 2-Acylhydrolase, encoded by dpb:BABL1_gene_172 or bsem:WJ12_16300.
- Arachidonate + O2 → 5(S)-Hpete in the cytosol. Arachidonate:Oxygen 5-Oxidoreductase, encoded by mxa:MXAN_1744 or mbd:MEBOL_004947 or ccx:COCOR_02733.
- 5(S)-Hpete → Lta4 + H2O in the cytosol. Arachidonate:Oxygen 5-Oxidoreductase, encoded by mxa:MXAN_1744 or mbd:MEBOL_004947 or ccx:COCOR_02733.
- 2 Gsh + 5(S)-Hpete → 5-Hete + H2O + Oxidized Glutathione in the cytosol. Glutathione: 5-Hpete Oxidoreductase, encoded by ask:EI285_04925 or cac:CA_C1570 or oho:Oweho_0446 or scn:Solca_2446 or bsto:C0V70_11445 or pnp:IJ22_20340.
- O2 + Arachidonate → 15(S)-Hpete in the cytosol. Arachidonate:Oxygen 15-Oxidoreductase, encoded by npu:Npun_F6548.
- 15(S)-Hpete + 2 Gsh → 15(S)-Hete + H2O + Oxidized Glutathione in the cytosol. Glutathione: 15-Hpete Oxidoreductase, encoded by ask:EI285_04925 or cac:CA_C1570 or oho:Oweho_0446 or scn:Solca_2446 or bsto:C0V70_11445 or pnp:IJ22_20340.
- 5,6-Dhet → 5,6-Eet + H2O in the cytosol. 5,6-Eet Hydrolase, encoded by tbh:Tbon_07320.
- 11,12-Dhet → 11,12-Eet + H2O in the cytosol. 11,12-Eet Hydrolase, encoded by tbh:Tbon_07320.
- 8,9-Dhet → 8,9-Eet + H2O in the cytosol. 8,9-Eet Hydrolase, encoded by tbh:Tbon_07320.
- 14,15-Dhet → 14,15-Eet + H2O in the cytosol. 14,15-Eet Hydrolase, encoded by tbh:Tbon_07320.
- Prostaglandin H2 ⇌ Prostaglandin D2 in the cytosol. (5Z,13E)-(15S)-9Alpha,11Alpha-Epidioxy-15-Hydroxyprosta-5,13-, encoded by mic:Mic7113_6619.